Cardiolipin Biosynthesis CL(8:0/11:0/a-15:0/i-19:0) (SMP0669136)

Organism: Rattus norvegicus
Category: Metabolite Pathway / Metabolic
Propagated by homology from SMP0227760

Summary
Cardiolipin (CL) is an important component of the inner mitochondrial membrane where it constitutes about 20% of the total lipid composition. It is essential for the optimal function of numerous enzymes that are involved in mitochondrial energy metabolism (Wikipedia). Cardiolipin biosynthesis occurs mainly in the mitochondria, but there also exists an alternative synthesis route for CDP-diacylglycerol that takes place in the endoplasmic reticulum. This second route may supplement this pathway. All membrane-localized enzymes are coloured dark green in the image. First, dihydroxyacetone phosphate (or glycerone phosphate) from glycolysis is used by the cytosolic enzyme glycerol-3-phosphate dehydrogenase [NAD(+)] to synthesize sn-glycerol 3-phosphate. Second, the mitochondrial outer membrane enzyme glycerol-3-phosphate acyltransferase esterifies an acyl-group to the sn-1 position of sn-glycerol 3-phosphate to form 1-acyl-sn-glycerol 3-phosphate (lysophosphatidic acid or LPA). Third, the enzyme 1-acyl-sn-glycerol-3-phosphate acyltransferase converts LPA into phosphatidic acid (PA or 1,2-diacyl-sn-glycerol 3-phosphate) by esterifying an acyl-group to the sn-2 position of the glycerol backbone. PA is then transferred to the inner mitochondrial membrane to continue cardiolipin synthesis. Fourth, magnesium-dependent phosphatidate cytidylyltransferase catalyzes the conversion of PA into CDP-diacylglycerol. Fifth, CDP-diacylglycerol--glycerol-3-phosphate 3-phosphatidyltransferase synthesizes phosphatidylglycerophosphate (PGP). Sixth, phosphatidylglycerophosphatase and protein-tyrosine phosphatase dephosphorylates PGP to form phosphatidylglycerol (PG). Last, cardiolipin synthase catalyzes the synthesis of cardiolipin by transferring a phosphatidyl group from a second CDP-diacylglycerol to PG. It requires a divalent metal cation cofactor.

References
PMID 15057822, PMID 22673903, PMID 15489334, PMID 15632090